One subsystem of HepG2_ecModel_batch (SysBioChalmers/EnzymeConstrained_humanModels), a genome-scale metabolic model of an organism or community that the file does not name: 95 reactions and 8 genes.
The model file names no subsystems; reactions are grouped by the subsystem or pathway that their identifiers have in BiGG, VMH, KEGG or MetaCyc, so a group may be only a fragment of its pathway.

- (alpha-D-mannosyl)7-beta-D-mannosyl-diacetylchitobiosyl-L-asparagine, isoform B (protein) [endoplasmic reticulum] => (alpha-D-mannosyl)7-beta-D-mannosyl-diacetylchitobiosyl-L-asparagine, isoform B (protein) [Golgi apparatus]. HMR_7300, no gene assigned.
- (alpha-D-mannosyl)8-beta-D-mannosyl-diacetylchitobiosyl-L-asparagine (protein) [endoplasmic reticulum] => (alpha-D-mannosyl)8-beta-D-mannosyl-diacetylchitobiosyl-L-asparagine (protein) [Golgi apparatus]. HMR_7307, no gene assigned.
- 10,11-dihydro-LTB4-CoA [cytosol] => 10,11-dihydro-LTB4-CoA [endoplasmic reticulum]. HMR_1269, no gene assigned.
- inositol [cytosol] => inositol [endoplasmic reticulum]. HMR_4860, no gene assigned.
- O2 [cytosol] => O2 [endoplasmic reticulum]. HMR_4894, no gene assigned.
- ADP [endoplasmic reticulum] + ATP [cytosol] => ADP [cytosol] + ATP [endoplasmic reticulum]. HMR_4906, no gene assigned.
- glucose-6-phosphate [cytosol] + Pi [endoplasmic reticulum] => glucose-6-phosphate [endoplasmic reticulum] + Pi [cytosol]. HMR_6386, encoded by SLC37A4.
- Pi [endoplasmic reticulum] + PPi [cytosol] => Pi [cytosol] + PPi [endoplasmic reticulum]. HMR_6388, no gene assigned.
- dolichyl-phosphate-D-mannose [cytosol] => dolichyl-phosphate-D-mannose [endoplasmic reticulum]. HMR_7272, no gene assigned.
- G00006 [cytosol] => G00006 [endoplasmic reticulum]. HMR_7273, no gene assigned.
- FADH2 [cytosol] => FADH2 [endoplasmic reticulum]. HMR_7789, no gene assigned.
- O2 [endoplasmic reticulum] => O2 [cytosol]. (reversible), no gene assigned.
- Pi [cytosol] + PPi [endoplasmic reticulum] => Pi [endoplasmic reticulum] + PPi [cytosol]. (reversible), no gene assigned.
- 7alpha,12alpha-dihydroxycholest-4-en-3-one [cytosol] => 7alpha,12alpha-dihydroxycholest-4-en-3-one [endoplasmic reticulum]. HMR_1593, no gene assigned.
- 7alpha,12alpha-dihydroxycholest-4-en-3-one [endoplasmic reticulum] => 7alpha,12alpha-dihydroxycholest-4-en-3-one [cytosol]. (reversible), no gene assigned.
- 3alpha,7alpha-dihydroxy-5beta-cholestanate [cytosol] => 3alpha,7alpha-dihydroxy-5beta-cholestanate [endoplasmic reticulum]. HMR_1695, no gene assigned.
- 3alpha,7alpha-dihydroxy-5beta-cholestanate [endoplasmic reticulum] => 3alpha,7alpha-dihydroxy-5beta-cholestanate [cytosol]. (reversible), no gene assigned.
- 5beta-cholestan-3alpha,7alpha,12alpha-triol [cytosol] => 5beta-cholestan-3alpha,7alpha,12alpha-triol [endoplasmic reticulum]. HMR_1809, no gene assigned.
- 5beta-cholestan-3alpha,7alpha,12alpha-triol [endoplasmic reticulum] => 5beta-cholestan-3alpha,7alpha,12alpha-triol [cytosol]. (reversible), no gene assigned.
- PC-LD pool [cytosol] => PC-LD pool [endoplasmic reticulum]. HMR_0461, encoded by PCTP.
- PC-LD pool [endoplasmic reticulum] => PC-LD pool [cytosol]. (reversible), encoded by PCTP.
- PI pool [cytosol] => PI pool [endoplasmic reticulum]. HMR 0467, no gene assigned.
- PI pool [endoplasmic reticulum] => PI pool [cytosol]. (reversible), no gene assigned.
- GSH [cytosol] => GSH [endoplasmic reticulum]. HMR_1035, no gene assigned.
- GSH [endoplasmic reticulum] => GSH [cytosol]. (reversible), no gene assigned.
- prostaglandin H2 [cytosol] => prostaglandin H2 [endoplasmic reticulum]. HMR 1311, no gene assigned.
- prostaglandin H2 [endoplasmic reticulum] => prostaglandin H2 [cytosol]. (reversible), no gene assigned.
- 7alpha-hydroxycholest-4-en-3-one [cytosol] => 7alpha-hydroxycholest-4-en-3-one [endoplasmic reticulum]. HMR_1672, no gene assigned.
- 7alpha-hydroxycholest-4-en-3-one [endoplasmic reticulum] => 7alpha-hydroxycholest-4-en-3-one [cytosol]. (reversible), no gene assigned.
- leukotriene B5 [cytosol] => leukotriene B5 [endoplasmic reticulum]. HMR_2554, no gene assigned.
- leukotriene B5 [endoplasmic reticulum] => leukotriene B5 [cytosol]. (reversible), no gene assigned.
- bilirubin [cytosol] => bilirubin [endoplasmic reticulum]. HMR_4765, no gene assigned.
- bilirubin [endoplasmic reticulum] => bilirubin [cytosol]. (reversible), no gene assigned.
- UDP-glucose [cytosol] => UDP-glucose [endoplasmic reticulum]. HMR_4878, no gene assigned.
- UDP-glucose [endoplasmic reticulum] => UDP-glucose [cytosol]. (reversible), no gene assigned.
- UDP-glucuronate [cytosol] + UMP [endoplasmic reticulum] => UDP-glucuronate [endoplasmic reticulum] + UMP [cytosol]. HMR_4880, encoded by SLC35D1.
- UDP-glucuronate [endoplasmic reticulum] + UMP [cytosol] => UDP-glucuronate [cytosol] + UMP [endoplasmic reticulum]. (reversible), encoded by SLC35D1.
- UDP-N-acetylglucosamine [cytosol] + UMP [endoplasmic reticulum] => UDP-N-acetylglucosamine [endoplasmic reticulum] + UMP [cytosol]. HMR_4881, encoded by SLC35D2.
- UDP-galactose [cytosol] + UMP [endoplasmic reticulum] => UDP-galactose [endoplasmic reticulum] + UMP [cytosol]. HMR 6385, encoded by SLC35A2.
- formate [cytosol] => formate [endoplasmic reticulum]. HMR_4942, encoded by SLC19A1.
- formate [endoplasmic reticulum] => formate [cytosol]. (reversible), encoded by SLC19A1.
- glucose [cytosol] => glucose [endoplasmic reticulum]. HMR_5027, encoded by SLC2A1.
- glucose [endoplasmic reticulum] => glucose [cytosol]. (reversible), encoded by SLC2A1.
- alpha-tocotrienol [cytosol] => alpha-tocotrienol [endoplasmic reticulum]. HMR_6425, no gene assigned.
- alpha-tocotrienol [endoplasmic reticulum] => alpha-tocotrienol [cytosol]. (reversible), no gene assigned.
- gamma-tocotrienol [cytosol] => gamma-tocotrienol [endoplasmic reticulum]. HMR_6440, no gene assigned.
- gamma-tocotrienol [endoplasmic reticulum] => gamma-tocotrienol [cytosol]. (reversible), no gene assigned.
- gamma-tocopherol [cytosol] => gamma-tocopherol [endoplasmic reticulum]. HMR_6463, no gene assigned.
- gamma-tocopherol [endoplasmic reticulum] => gamma-tocopherol [cytosol]. (reversible), no gene assigned.
- alpha-tocopherol [cytosol] => alpha-tocopherol [endoplasmic reticulum]. HMR_6475, no gene assigned.
- alpha-tocopherol [endoplasmic reticulum] => alpha-tocopherol [cytosol]. (reversible), no gene assigned.
- retinol [cytosol] => retinol [endoplasmic reticulum]. HMR 6629, no gene assigned.
- retinol [endoplasmic reticulum] => retinol [cytosol]. (reversible), no gene assigned.
- triiodothyronine [cytosol] => triiodothyronine [endoplasmic reticulum]. HMR_6797, no gene assigned.
- triiodothyronine [endoplasmic reticulum] => triiodothyronine [cytosol]. (reversible), no gene assigned.
- dolichol [cytosol] => dolichol [endoplasmic reticulum]. HMR_7262, no gene assigned.
- dolichol [endoplasmic reticulum] => dolichol [cytosol]. (reversible), no gene assigned.
- estradiol-17beta 3-glucuronide [cytosol] => estradiol-17beta 3-glucuronide [endoplasmic reticulum]. HMR_7649, encoded by SLCO4A1.
- estradiol-17beta 3-glucuronide [endoplasmic reticulum] => estradiol-17beta 3-glucuronide [cytosol]. (reversible), encoded by SLCO4A1.
- estrone 3-sulfate [cytosol] => estrone 3-sulfate [endoplasmic reticulum]. HMR 7944, no gene assigned.
- estrone 3-sulfate [endoplasmic reticulum] => estrone 3-sulfate [cytosol]. (reversible), no gene assigned.
- pregnenolone sulfate [cytosol] => pregnenolone sulfate [endoplasmic reticulum]. HMR 7947, no gene assigned.
- pregnenolone sulfate [endoplasmic reticulum] => pregnenolone sulfate [cytosol]. (reversible), no gene assigned.
- cholesterol-sulfate [cytosol] => cholesterol-sulfate [endoplasmic reticulum]. HMR 7949, no gene assigned.
- cholesterol-sulfate [endoplasmic reticulum] => cholesterol-sulfate [cytosol]. (reversible), no gene assigned.
- estrone-glucuronide [cytosol] => estrone-glucuronide [endoplasmic reticulum]. HMR_7963, no gene assigned.
- estrone-glucuronide [endoplasmic reticulum] => estrone-glucuronide [cytosol]. (reversible), no gene assigned.
- androsterone-glucuronide [cytosol] => androsterone-glucuronide [endoplasmic reticulum]. HMR_7966, no gene assigned.
- androsterone-glucuronide [endoplasmic reticulum] => androsterone-glucuronide [cytosol]. (reversible), no gene assigned.
- etiocholan-3alpha-ol-17-one 3-glucuronide [cytosol] => etiocholan-3alpha-ol-17-one 3-glucuronide [endoplasmic reticulum]. HMR_7981, no gene assigned.
- etiocholan-3alpha-ol-17-one 3-glucuronide [endoplasmic reticulum] => etiocholan-3alpha-ol-17-one 3-glucuronide [cytosol]. (reversible), no gene assigned.
- estriol [cytosol] => estriol [endoplasmic reticulum]. HMR_7983, no gene assigned.
- estriol [endoplasmic reticulum] => estriol [cytosol]. (reversible), no gene assigned.
- 16-glucuronide-estriol [cytosol] => 16-glucuronide-estriol [endoplasmic reticulum]. HMR_7985, no gene assigned.
- 16-glucuronide-estriol [endoplasmic reticulum] => 16-glucuronide-estriol [cytosol]. (reversible), no gene assigned.
- 5alpha-dihydrotestosterone-glucuronide [cytosol] => 5alpha-dihydrotestosterone-glucuronide [endoplasmic reticulum]. HMR_7989, no gene assigned.
- 5alpha-dihydrotestosterone-glucuronide [endoplasmic reticulum] => 5alpha-dihydrotestosterone-glucuronide [cytosol]. (reversible), no gene assigned.
- ebastine [cytosol] => ebastine [endoplasmic reticulum]. HMR_8058, no gene assigned.
- ebastine [endoplasmic reticulum] => ebastine [cytosol]. (reversible), no gene assigned.
- sphingosine-1-phosphate [cytosol] => sphingosine-1-phosphate [endoplasmic reticulum]. HMR_8234, no gene assigned.
- sphingosine-1-phosphate [endoplasmic reticulum] => sphingosine-1-phosphate [cytosol]. (reversible), no gene assigned.
- sphinganine-1-phosphate [cytosol] => sphinganine-1-phosphate [endoplasmic reticulum]. HMR_8239, no gene assigned.
- sphinganine-1-phosphate [endoplasmic reticulum] => sphinganine-1-phosphate [cytosol]. (reversible), no gene assigned.
- androsterone [cytosol] => androsterone [endoplasmic reticulum]. HMR_8594, no gene assigned.
- androsterone [endoplasmic reticulum] => androsterone [cytosol]. (reversible), no gene assigned.
- testosterone glucuronide [cytosol] => testosterone glucuronide [endoplasmic reticulum]. HMR_8851, no gene assigned.
- testosterone glucuronide [endoplasmic reticulum] => testosterone glucuronide [cytosol]. (reversible), no gene assigned.
- leukotriene B4 [cytosol] => leukotriene B4 [endoplasmic reticulum]. HMR_8915, no gene assigned.
- leukotriene B4 [endoplasmic reticulum] => leukotriene B4 [cytosol]. (reversible), no gene assigned.
- etiocholanolone [cytosol] => etiocholanolone [endoplasmic reticulum]. HMR 9177, no gene assigned.
- etiocholanolone [endoplasmic reticulum] => etiocholanolone [cytosol]. (reversible), no gene assigned.
- glycophosphatidylinositol-(GPI)-anchored-protein-precursor [endoplasmic reticulum] => glycophosphatidylinositol-(GPI)-anchored-protein-precursor [cytosol]. HMR_9732, no gene assigned.
- glycophosphatidylinositol-(GPI)-anchored-protein-precursor [cytosol] => glycophosphatidylinositol-(GPI)-anchored-protein-precursor [endoplasmic reticulum]. (reversible), no gene assigned.
- cholesterol-ester pool [cytosol] => cholesterol-ester pool [endoplasmic reticulum]. HMR 0020, no gene assigned.
- cholesterol-ester pool [endoplasmic reticulum] => cholesterol-ester pool [cytosol]. (reversible), no gene assigned.

Genes: PCTP, SLC35D1, SLC35D2, SLC19A1, SLC2A1, SLC35A2, SLC37A4, SLCO4A1

Subsystem: Transport, endoplasmic reticular